De Novo Triacylglycerol Biosynthesis TG(18:1(11Z)/18:1(9Z)/22:2(13Z,16Z)) (SMP0074887, PW075903)

Organism: Bos taurus
Category: Metabolic

Reactions and transport:
1. NADH + Dihydroxyacetone phosphate + Hydrogen Ion => NAD + Glycerol 3-phosphate; catalyst: Glycerol-3-phosphate dehydrogenase [NAD(+)], cytoplasmic (GPD1)
2. Glycerol 3-phosphate + cis-Vaccenoyl-CoA => Coenzyme A + LPA(18:1(11Z)/0:0); catalyst: Dihydroxyacetone phosphate acyltransferase (GNPAT)
3. Transport: LPA(18:1(11Z)/0:0) [Mitochondrial Outer Membrane] => LPA(18:1(11Z)/0:0) [Endoplasmic Reticulum Membrane]
4. Oleoyl-CoA + LPA(18:1(11Z)/0:0) => Coenzyme A + PA(18:1(11Z)/18:1(9Z)); catalyst: 1-acyl-sn-glycerol-3-phosphate acyltransferase alpha (AGPAT1)
5. Water + PA(18:1(11Z)/18:1(9Z)) => DG(18:1(11Z)/18:1(9Z)/0:0) + Phosphate; catalyst: Lipin 1 (LPIN1)
6. DG(18:1(11Z)/18:1(9Z)/0:0) + Docosadienoyl-CoA => TG(18:1(11Z)/18:1(9Z)/22:2(13Z,16Z)) + Coenzyme A; catalyst: Diacylglycerol O-acyltransferase 1 (DGAT1)

Linked pathways:
Glycolysis via Dihydroxyacetone phosphate

Proteins:
Glycerol-3-phosphate dehydrogenase [NAD(+)], cytoplasmic (GPD1, Q5EA88); Dihydroxyacetone phosphate acyltransferase (GNPAT, A4IF87); Lipin 1 (LPIN1, E1BPE8); Diacylglycerol O-acyltransferase 1 (DGAT1, Q8MK44); 1-acyl-sn-glycerol-3-phosphate acyltransferase alpha (AGPAT1, Q95JH2)

Metabolites:
Coenzyme A; DG(18:1(11Z)/18:1(9Z)/0:0); Dihydroxyacetone phosphate; Docosadienoyl-CoA; Glycerol 3-phosphate; Hydrogen Ion; LPA(18:1(11Z)/0:0); NAD; NADH; Oleoyl-CoA; PA(18:1(11Z)/18:1(9Z)); Phosphate; TG(18:1(11Z)/18:1(9Z)/22:2(13Z,16Z)); Water; cis-Vaccenoyl-CoA

Description:
A triglyceride (TG, triacylglycerol, TAG, or triacylglyceride) is an ester derived from glycerol and three fatty acids. Triglycerides are the main constituents of body fat in humans and other animals, as well as vegetable fat. They are also present in the blood to enable the bidirectional transference of adipose fat and blood glucose from the liver, and are a major component of human skin oils (Wikipedia). De novo biosynthesis of triglycerides is also known as the phosphatidic acid pathway, and it is mainly associated with the liver and adipose tissue. All membrane-localized enzymes are coloured dark green in the image. First, dihydroxyacetone phosphate (or glycerone phosphate) from glycolysis is used by the cytosolic enzyme glycerol-3-phosphate dehydrogenase [NAD(+)] to synthesize sn-glycerol 3-phosphate. Second, the mitochondrial outer membrane enzyme glycerol-3-phosphate acyltransferase esterifies an acyl-group to the sn-1 position of sn-glycerol 3-phosphate to form 1-acyl-sn-glycerol 3-phosphate (lysophosphatidic acid or LPA). The next three steps are localized to the endoplasmic reticulum membrane. The enzyme 1-acyl-sn-glycerol-3-phosphate acyltransferase converts LPA into phosphatidic acid (1,2-diacyl-sn-glycerol 3-phosphate) by esterifying an acyl-group to the sn-2 position of the glycerol backbone. Next, magnesium-dependent phosphatidate phosphatase catalyzes the conversion of phosphatidic acid into diacylglycerol. Last, the enzyme diacylglycerol O-acyltransferase synthesizes triacylglycerol from diacylglycerol and a fatty acyl-CoA.